One subsystem of AGORA2 Escherichia coli KTE222, a genome-scale metabolic model of Escherichia coli KTE222, version 2.01: 21 reactions and 26 genes.

- L-aspartate + H2O + O2 -> Hydrogen peroxide + Ammonium + Oxaloacetate in the cytosol. L-aspartate oxidase (EC 1.4.3.16), encoded by WP_001094499.1 or A17I_RS00495.
- L-aspartate + Fumarate -> H+ + Iminoaspartate + Succinate in the cytosol. L-aspartate oxidase (EC 1.4.3.16), no gene assigned.
- Dihydroxyacetone phosphate + Iminoaspartate -> 2 H2O + phosphate + quinolinate(2-) in the cytosol. quinolinate synthase (EC 4.1.99.-), encoded by 1181768.3.2729.peg.
- 2 H+ + 5-Phospho-alpha-D-ribose 1-diphosphate + quinolinate(2-) -> CO2 + Nicotinate D-ribonucleotide + Diphosphate in the cytosol. Nicotinate-Nucleotide Diphosphorylase (Carboxylating) (EC 2.4.2.19), encoded by 1181768.3.2081.peg.
- ATP + H+ + Nicotinate D-ribonucleotide -> Deamino-NAD+ + Diphosphate in the cytosol. Nicotinate-Nucleotide Adenylyltransferase (EC 2.7.7.1, 2.7.7.18), encoded by 1181768.3.2630_4.peg.
- ATP + Deamino-NAD+ + Ammonium -> AMP + H+ + NAD+ + Diphosphate in the cytosol. NAD synthase (nh3) (EC 6.3.1.5, 6.3.5.1), encoded by 1181768.3.3801.peg.
- ATP + Deamino-NAD+ + L-glutamine + H2O -> AMP + L-glutamate + H+ + NAD+ + Diphosphate in the cytosol. NAD Synthase (Glutamine-Hydrolysing) (EC 6.3.5.1), encoded by WP_000970134.1.
- Deamino-NAD+ + H2O <-> AMP + 2 H+ + Nicotinate D-ribonucleotide in the cytosol. Deamino-NAD+ Nucleotidohydrolase (EC 3.6.1.9), encoded by WP_001324361.1.
- 5,6-Dimethylbenzimidazole + Nicotinate D-ribonucleotide -> N1-(5-Phospho-alpha-D-ribosyl)-5,6-dimethylbenzimidazole + H+ + Nicotinate in the cytosol. Nicotinate-nucleotide dimethylbenzimidazole phosphoribosyltransferase (EC 2.4.2.21), encoded by A17I_RS03265 or WP_001193786.1.
- H+ + Nicotinate + 5-Phospho-alpha-D-ribose 1-diphosphate -> Nicotinate D-ribonucleotide + Diphosphate in the cytosol. NAPRTase (EC 2.4.2.11), encoded by A17I_RS08740 or WP_001774796.1.
- H2O + Nicotinate D-ribonucleotide -> Nicotinate D-ribonucleoside + phosphate in the cytosol. Nicotinate D-Ribonucleotide Phosphohydrolase (EC 3.1.3.-, 3.1.3.5), encoded by A17I_RS11055.
- H+ + Nicotinate + alpha-D-Ribose 1-phosphate <-> Nicotinate D-ribonucleoside + phosphate in the cytosol. nucleotide phosphatase (EC 2.4.2.1), encoded by A17I_RS13295 or WP_000224877.1.
- L-aspartate + O2 -> Hydrogen peroxide + H+ + Iminoaspartate in the cytosol. L-aspartate oxidase (EC 1.4.3.16), encoded by 1181768.3.4676.peg.
- H2O + NAD+ -> AMP + 2 H+ + NMN in the cytosol. NAD diphosphatase (EC 3.6.1.22, 3.6.1.9), encoded by WP_001324361.1.
- ATP + H+ + NMN -> NAD+ + Diphosphate in the cytosol. nicotinamide-nucleotide adenylyltransferase (EC 2.7.7.1, 2.7.7.18), encoded by A17I_RS13265 or A17I_RS10145.
- ADP + H+ + NMN -> ATP + N-Ribosylnicotinamide in the cytosol. NMN phosphatase (EC 3.1.3.2), encoded by A17I_RS13265 or A17I_RS13110.
- phosphate + N-Ribosylnicotinamide <-> H+ + Nicotinamide + alpha-D-Ribose 1-phosphate in the cytosol. Purine-Nucleoside Phosphorylase (EC 2.4.2.-, 2.4.2.1), encoded by A17I_RS13295 or WP_000224877.1.
- H2O + Nicotinamide -> Nicotinate + Ammonium in the cytosol. nicotinamidase (EC 3.5.1.19), encoded by A17I_RS04465.
- ATP + NAD+ -> ADP + H+ + NADP+ in the cytosol. NAD Kinase (EC 2.7.1.23), encoded by A17I_RS22325.
- dTTP + NAD+ -> dTDP + H+ + NADP+ in the cytosol. NAD kinase (dTTP) (EC 2.7.1.23), encoded by A17I_RS22325.
- NAD+ + NADPH <-> NADH + NADP+ in the cytosol. NAD(P) transhydrogenase (B-specific) (EC 1.6.1.1), encoded by (A17I_RS15625 or WP_001120810.1) or A17I_RS05275 or (A17I_RS05280 or WP_000014036.1).

Subsystem: NAD metabolism